553174.6 (emmamglass/Bacterial_Pathogens_GENRE_Database): Propanoate metabolism
Organism: Prevotella melaninogenica ATCC 25845
5 reactions and 5 genes.
The model file names no subsystems; reactions are grouped by the subsystem or pathway that their identifiers have in BiGG, VMH, KEGG or MetaCyc, so a group may be only a fragment of its pathway.
Identifiers like pmz:HMPREF0659_A6215 are KEGG genes, often of other species, which seem to stand in for this genome's matching genes.

reaction | equation | compartment | EC | gene rule | PMID
ATP:propanoate phosphotransferase | Propionate + ATP <=> ADP + Propionyl phosphate | cytosol | 2.7.2.1, 2.7.2.15 | pmz:HMPREF0659_A6215 | -
PTAALT-RXN | Phosphate + Propionyl-CoA <=> Propionyl phosphate + CoA | cytosol | 2.3.1.-, 2.3.1.222, 2.3.1.8 | pmz:HMPREF0659_A6214 | -
2-Oxobutanoate formate lyase | 2-Oxobutyrate + CoA <=> Formate + Propionyl-CoA | cytosol | 2.3.1.-, 2.3.1.54 | pmz:HMPREF0659_A7109 | -
Propionyladenylate:Coa Propionyltransferase | CoA + Propionyladenylate <=> AMP + H+ + Propionyl-CoA | cytosol | 6.2.1.1, 6.2.1.17 | pmz:HMPREF0659_A6199 or rch:RUM_09930 | -
ATP:propanoate adenyltransferase | ATP + Propionate => Propionyladenylate + PPi | cytosol | 6.2.1.1, 6.2.1.17 | pmz:HMPREF0659_A6199 or rch:RUM_09930 | -